De Novo Triacylglycerol Biosynthesis TG(22:0/22:2(13Z,16Z)/24:0) (SMP0068261, PW069271)

Organism: Mus musculus
Category: Metabolic

Description
A triglyceride (TG, triacylglycerol, TAG, or triacylglyceride) is an ester derived from glycerol and three fatty acids. Triglycerides are the main constituents of body fat in humans and other animals, as well as vegetable fat. They are also present in the blood to enable the bidirectional transference of adipose fat and blood glucose from the liver, and are a major component of human skin oils (Wikipedia). De novo biosynthesis of triglycerides is also known as the phosphatidic acid pathway, and it is mainly associated with the liver and adipose tissue. All membrane-localized enzymes are coloured dark green in the image. First, dihydroxyacetone phosphate (or glycerone phosphate) from glycolysis is used by the cytosolic enzyme glycerol-3-phosphate dehydrogenase [NAD(+)] to synthesize sn-glycerol 3-phosphate. Second, the mitochondrial outer membrane enzyme glycerol-3-phosphate acyltransferase esterifies an acyl-group to the sn-1 position of sn-glycerol 3-phosphate to form 1-acyl-sn-glycerol 3-phosphate (lysophosphatidic acid or LPA). The next three steps are localized to the endoplasmic reticulum membrane. The enzyme 1-acyl-sn-glycerol-3-phosphate acyltransferase converts LPA into phosphatidic acid (1,2-diacyl-sn-glycerol 3-phosphate) by esterifying an acyl-group to the sn-2 position of the glycerol backbone. Next, magnesium-dependent phosphatidate phosphatase catalyzes the conversion of phosphatidic acid into diacylglycerol. Last, the enzyme diacylglycerol O-acyltransferase synthesizes triacylglycerol from diacylglycerol and a fatty acyl-CoA.

Proteins
Diacylglycerol O-acyltransferase 1 (Dgat1, Q9Z2A7); Glycerol-3-phosphate acyltransferase 1, mitochondrial (Gpam, Q61586); Phosphatidate phosphatase LPIN1 (Lpin1, Q91ZP3); 1-acyl-sn-glycerol-3-phosphate acyltransferase beta (Agpat2, Q8K3K7); Glycerol-3-phosphate dehydrogenase [NAD(+)], cytoplasmic (Gpd1, P13707)

Metabolites
Coenzyme A; DG(22:0/22:2(13Z,16Z)/0:0); Dihydroxyacetone phosphate; Docosadienoyl-CoA; Docosanoyl-CoA; Glycerol 3-phosphate; Hydrogen Ion; LPA(22:0/0:0); NAD; NADH; PA(22:0/22:2(13Z,16Z)); Phosphate; TG(22:0/22:2(13Z,16Z)/24:0); Tetracosanoyl-CoA; Water

Reactions
1. NADH + Dihydroxyacetone phosphate + Hydrogen Ion => NAD + Glycerol 3-phosphate; catalysed by Glycerol-3-phosphate dehydrogenase [NAD(+)], cytoplasmic (Gpd1)
2. Docosanoyl-CoA + Glycerol 3-phosphate => Coenzyme A + LPA(22:0/0:0); catalysed by Glycerol-3-phosphate acyltransferase 1, mitochondrial (Gpam)
3. Transport: LPA(22:0/0:0) [Mitochondrial Outer Membrane] => LPA(22:0/0:0) [Endoplasmic Reticulum Membrane]
4. Docosadienoyl-CoA + LPA(22:0/0:0) => Coenzyme A + PA(22:0/22:2(13Z,16Z)); catalysed by 1-acyl-sn-glycerol-3-phosphate acyltransferase beta (Agpat2)
5. PA(22:0/22:2(13Z,16Z)) + Water => DG(22:0/22:2(13Z,16Z)/0:0) + Phosphate; catalysed by Phosphatidate phosphatase LPIN1 (Lpin1)
6. Tetracosanoyl-CoA + DG(22:0/22:2(13Z,16Z)/0:0) => Coenzyme A + TG(22:0/22:2(13Z,16Z)/24:0); catalysed by Diacylglycerol O-acyltransferase 1 (Dgat1)

Linked pathways
Glycolysis via Dihydroxyacetone phosphate